Path2Models BMID000000142011: Penicillin and cephalosporin biosynthesis
Organism: Herbaspirillum seropedicae (strain SmR1)
3 reactions and 5 genes.
The model assigns no subsystems; reactions are grouped by the KEGG pathway of their KEGG reaction, so a group may be only a fragment of its pathway. Arrows are two-way because the pipeline did not curate directions.

reaction | equation | compartment | EC | gene rule | PMID
Penicillin hydrolase | H2O + penicillin ⇌ penicilloic acid | intracellular | 3.5.2.6 | Hsero_3349 or Hsero_3593 or Hsero_4692 | -
R04872 | isopenicillin N(1-) + 2 H2O ⇌ N-[(5S)-5-ammonio-5-carboxylatopentanoyl]-L-cysteinyl-D-valinate + dioxygen | intracellular | 1.21.3.1 | MetaCyc_GCTT_459_MONOMER | -
L-2-aminohexanedioate:L-cysteine:L-valine ligase (AMP-forming, valine-inverting) | 3 H(+) + 3 diphosphate(3-) + 3 AMP + N-[(5S)-5-ammonio-5-carboxylatopentanoyl]-L-cysteinyl-D-valinate ⇌ L-valine zwitterion + H2O + L-2-aminoadipate + 3 ATP + L-cysteine zwitterion | intracellular | 6.3.2.26 | MetaCyc_GCTT_2343_MONOMER | -